One subsystem of panAcinetobacter_junii (opencobra/cobratoolbox), a genome-scale metabolic model of Acinetobacter junii SH205: 10 reactions and 11 genes.

- 5-amino-1-(5-phospho-D-ribosyl)imidazole-4-carboxylate + H+ => 5-amino-1-(5-phospho-D-ribosyl)imidazole + CO2 in the cytosol. 5aizc decarboxylase, encoded by 575587.3.peg.3037 and 575587.3.peg.3038.
- Adenosine + H2O + H+ => Inosine + Ammonium in the cytosol. Adenosine Deaminase (EC 3.5.4.4), encoded by 575587.3.peg.418.
- allantoate + H2O <=> (-)-Ureidoglycolate + Urea in the cytosol. Allantoate amidinohydrolase, encoded by 575587.3.peg.1128 or 575587.3.peg.2756.
- 5-Hydroxy-2-oxo-4-ureido-2,5-dihydro-1H-imidazole-5-carboxylate + H+ => (R)-Allantoin + CO2 in the cytosol. R06605 (unclear reaction, KEGG), no gene assigned.
- 5-Hydroxy-2-oxo-4-ureido-2,5-dihydro-1H-imidazole-5-carboxylate + H+ => Allantoin + CO2 in the cytosol. 2-oxo-4-hydroxy-4-carboxy-5-ureidoimidazoline decarboxylase, no gene assigned.
- 5-Hydroxyisourate + H2O <=> Allantoin + CO2 in the cytosol. RE3352C, no gene assigned.
- Guanine + H2O + H+ => Ammonium + Xanthine in the cytosol. Guanine Deaminase (EC 3.5.4.3), encoded by 575587.3.peg.3053.
- 5-Phospho-alpha-D-ribose 1-diphosphate + Xanthine => Diphosphate + Xanthosine 5-phosphate in the cytosol. xanthine phosphoribosyltransferase (EC 2.4.2.22, 2.4.2.8), encoded by 575587.3.peg.2520 or 575587.3.peg.3054.
- H2O + IMP => Inosine + phosphate in the cytosol. 5-Nucleotidase (IMP) (EC 3.1.3.5, 3.1.3.99), encoded by 575587.3.peg.637.
- H2O + O2 + Urate => 5-Hydroxyisourate + Hydrogen peroxide in the cytosol. urate[c]:oxygen oxidoreductase (EC 1.7.3.3), encoded by 575587.3.peg.1133 or 575587.3.peg.2751.

Genes: 575587.3.peg.3037, 575587.3.peg.3038, 575587.3.peg.418, 575587.3.peg.1128, 575587.3.peg.2756, 575587.3.peg.3053, 575587.3.peg.637, 575587.3.peg.1133, 575587.3.peg.2751, 575587.3.peg.2520, 575587.3.peg.3054

Subsystem: Purine catabolism